Primary bile acid biosynthesis in Lactiplantibacillus plantarum
Subsystem of Lactobacillus plantarum strain Nizo2753 (Tjmoutinho/Lactobacillus), a genome-scale metabolic model of Lactiplantibacillus plantarum. It holds 6 reactions and 4 genes.
The model file names no subsystems; reactions are grouped by the subsystem or pathway that their identifiers have in BiGG, VMH, KEGG or MetaCyc, so a group may be only a fragment of its pathway.

- H2O + Taurochenodeoxycholate <-> Taurine + Chenodiol in the cytosol. chenodeoxycholoyltaurine amidohydrolase (EC 3.5.1.24, 3.5.1.74), encoded by 1590_._209_._peg_._180.
- H2O + Taurocholate <-> Taurine + Cholate in the cytosol. Taurocholate amidohydrolase (EC 3.5.1.24), encoded by 1590_._209_._peg_._180.
- H2O + Glycocholate <-> Glycine + Cholate in the cytosol. Glycocholate amidohydrolase (EC 3.5.1.24), encoded by 1590_._209_._peg_._180.
- H2O + Glycochenodeoxycholate <-> Glycine + Chenodiol in the cytosol. Glycochenodeoxycholate amidohydrolase (EC 3.5.1.24), encoded by 1590_._209_._peg_._180.
- Propionyl-CoA + Choloyl-CoA <-> CoA + 3alpha,7alpha,12alpha-Trihydroxy-5beta-24-oxocholestanoyl-CoA in the cytosol. 3alpha,7alpha,12alpha-trihydroxy-5beta-cholanoyl-CoA:propanoyl-CoA C-acyltransferase (EC 2.3.1.176), encoded by 1590_._209_._peg_._1550 or 1590_._209_._peg_._227 or 1590_._209_._peg_._2517.
- Propionyl-CoA + Chenodeoxycholoyl-CoA <-> CoA + 3alpha,7alpha-Dihydroxy-5beta-24-oxocholestanoyl-CoA in the cytosol. Propanoyl-CoA:acetyl-CoA C-acyltransferase (EC 2.3.1.176), encoded by 1590_._209_._peg_._1550 or 1590_._209_._peg_._227 or 1590_._209_._peg_._2517.

Genes: 1590_._209_._peg_._180, 1590_._209_._peg_._1550, 1590_._209_._peg_._227, 1590_._209_._peg_._2517